Cardiolipin Biosynthesis CL(i-13:0/a-17:0/i-13:0/i-13:0)[rac] (PW374155)

Organism: Homo sapiens
Category: Metabolic

Description:
Cardiolipin (CL) is an important component of the inner mitochondrial membrane where it constitutes about 20% of the total lipid composition. It is essential for the optimal function of numerous enzymes that are involved in mitochondrial energy metabolism (Wikipedia). Cardiolipin biosynthesis occurs mainly in the mitochondria, but there also exists an alternative synthesis route for CDP-diacylglycerol that takes place in the endoplasmic reticulum. This second route may supplement this pathway. All membrane-localized enzymes are coloured dark green in the image. First, dihydroxyacetone phosphate (or glycerone phosphate) from glycolysis is used by the cytosolic enzyme glycerol-3-phosphate dehydrogenase [NAD(+)] to synthesize sn-glycerol 3-phosphate. Second, the mitochondrial outer membrane enzyme glycerol-3-phosphate acyltransferase esterifies an acyl-group to the sn-1 position of sn-glycerol 3-phosphate to form 1-acyl-sn-glycerol 3-phosphate (lysophosphatidic acid or LPA). Third, the enzyme 1-acyl-sn-glycerol-3-phosphate acyltransferase converts LPA into phosphatidic acid (PA or 1,2-diacyl-sn-glycerol 3-phosphate) by esterifying an acyl-group to the sn-2 position of the glycerol backbone. PA is then transferred to the inner mitochondrial membrane to continue cardiolipin synthesis. Fourth, magnesium-dependent phosphatidate cytidylyltransferase catalyzes the conversion of PA into CDP-diacylglycerol. Fifth, CDP-diacylglycerol--glycerol-3-phosphate 3-phosphatidyltransferase synthesizes phosphatidylglycerophosphate (PGP). Sixth, phosphatidylglycerophosphatase and protein-tyrosine phosphatase dephosphorylates PGP to form phosphatidylglycerol (PG). Last, cardiolipin synthase catalyzes the synthesis of cardiolipin by transferring a phosphatidyl group from a second CDP-diacylglycerol to PG. It requires a divalent metal cation cofactor.

Reactions among these elements:
1. Dihydroxyacetone phosphate + NADH => Glycerol 3-phosphate + NAD; catalysed by Glycerol-3-phosphate dehydrogenase [NAD(+)], cytoplasmic (GPD1)
2. Isotridecanoyl-CoA + Glycerol 3-phosphate => Coenzyme A + LysoPA(i-13:0/0:0); catalysed by Glycerol-3-phosphate acyltransferase (GPAM)
3. LysoPA(i-13:0/0:0) + Anteisoheptadecanoyl-CoA => PA(i-13:0/a-17:0) + Coenzyme A; catalysed by 1-Acyl-sn-glycerol-3-phosphate acyltransferase epsilon (AGPAT5)
4. Cytidine triphosphate + PA(i-13:0/a-17:0) => Pyrophosphate + CDP-DG(i-13:0/a-17:0); catalysed by Phosphatidate cytidylyltransferase 2 (CDS2)
5. CDP-DG(i-13:0/a-17:0) + Glycerol 3-phosphate => PGP(i-13:0/a-17:0) + Cytidine monophosphate; catalysed by CDP-diacylglycerol--glycerol-3-phosphate 3-phosphatidyltransferase, mitochondrial (PGS1)

Proteins:
Glycerol-3-phosphate dehydrogenase [NAD(+)], cytoplasmic (GPD1, P21695); 1-Acyl-sn-glycerol-3-phosphate acyltransferase epsilon (AGPAT5, Q9NUQ2); Phosphatidate cytidylyltransferase 2 (CDS2, O95674); CDP-diacylglycerol--glycerol-3-phosphate 3-phosphatidyltransferase, mitochondrial (PGS1, Q32NB8); Phosphatidylglycerophosphatase and protein-tyrosine phosphatase 1 (PTPMT1, Q8WUK0); Cardiolipin synthase (CRLS1, Q9UJA2); Glycerol-3-phosphate acyltransferase

Genes in the diagram:
GPAM

Metabolites:
Anteisoheptadecanoyl-CoA; CDP-DG(i-13:0/a-17:0); CDP-DG(i-13:0/i-13:0); Coenzyme A; Cytidine monophosphate; Cytidine triphosphate; Dihydroxyacetone phosphate; Glycerol 3-phosphate; Hydrogen Ion; Isotridecanoyl-CoA; LysoPA(i-13:0/0:0); NAD; NADH; PA(i-13:0/a-17:0); PG(16:0/16:0); PGP(i-13:0/a-17:0); Phosphate; Pyrophosphate; Water

References:
PMID 16678169, PMID 21173190, PMID 22409430, PMID 18238778